Gut microbiome atlas model msp_0125: alpha-Linolenic acid metabolism
Organism: Firmicutes bacterium CAG:24 / [Clostridium] sp. 2789STDY5834869 & 2789STDY5834922 (metagenomic species pangenome msp_0125)
3 reactions.
The model file names no subsystems; reactions are grouped by the subsystem or pathway that their identifiers have in BiGG, VMH, KEGG or MetaCyc, so a group may be only a fragment of its pathway.

1. rxn07679, EC 4.2.1.17, 4.2.1.74
   H2O + trans-2-Enoyl-OPC8-CoA -> 3-Hydroxy-OPC8-CoA  (cytosol)

2. rxn07683, EC 4.2.1.17, 4.2.1.74
   H2O + trans-2-Enoyl-OPC6-CoA -> 3-Hydroxy-OPC6-CoA  (cytosol)

3. rxn07687, EC 4.2.1.17, 4.2.1.74
   H2O + trans-2-Enoyl-OPC4-CoA -> 3-Hydroxy-OPC4-CoA  (cytosol)